# Metabolic pathways - Phytobacter ursingii (part 2 of 10)
KEGG pathway kin01100
Organism: Phytobacter ursingii (Prokaryotes > Bacteria > Enterobacteria > Phytobacter)
Genes are placed on KEGG's reference pathway by orthology. The organism may not use every step.

Pentose phosphate pathway (Pentose phosphate cycle) (module M00004, complete in this genome)
(7) Sedoheptulose 7-phosphate + D-Glyceraldehyde 3-phosphate <=> D-Erythrose 4-phosphate + D-Fructose 6-phosphate (R08575, EC 2.2.1.2). Catalysed by transaldolase: AB182_06245, AB182_21695, AB182_28850.
(8) D-Erythrose 4-phosphate + D-Xylulose 5-phosphate <=> D-Fructose 6-phosphate + D-Glyceraldehyde 3-phosphate. D-Fructose 6-phosphate + D-Glyceraldehyde 3-phosphate <=> D-Erythrose 4-phosphate + D-Xylulose 5-phosphate (R01067, EC 2.2.1.1). Catalysed by transketolase: AB182_03705, AB182_06240, AB182_18280, AB182_18285, AB182_28855.
(9) D-Fructose 6-phosphate <=> alpha-D-Glucose 6-phosphate. alpha-D-Glucose 6-phosphate <=> D-Fructose 6-phosphate (R13199, EC 5.3.1.9). Catalysed by glucose-6-phosphate isomerase: pgi (AB182_23520).
(10) alpha-D-Glucose 6-phosphate <=> beta-D-Glucose 6-phosphate (R02739, EC 5.1.3.15, 5.3.1.9). Catalysed by glucose-6-phosphate 1-epimerase: AB182_09915; glucose-6-phosphate isomerase: pgi.

Heme biosynthesis, plants and bacteria, glutamate => heme (module M00121, complete in this genome)
(1) L-Glutamate <=> L-Glutamyl-tRNA(Glu). tRNA(Glu) + L-Glutamate + ATP <=> L-Glutamyl-tRNA(Glu) + Diphosphate + AMP (R05578, EC 6.1.1.17). Catalysed by glutamyl-tRNA synthetase: gltX (AB182_06390).
(2) L-Glutamyl-tRNA(Glu) <=> (S)-4-Amino-5-oxopentanoate. L-Glutamyl-tRNA(Glu) + NADPH + H+ <=> (S)-4-Amino-5-oxopentanoate + tRNA(Glu) + NADP+ (R04109, EC 1.2.1.70). Catalysed by glutamyl-tRNA reductase: hemA (AB182_13535).
(3) (S)-4-Amino-5-oxopentanoate <=> 5-Aminolevulinate. 5-Aminolevulinate <=> (S)-4-Amino-5-oxopentanoate (R02272, EC 5.4.3.8). Catalysed by glutamate-1-semialdehyde 2,1-aminomutase: AB182_20980.
(4) 5-Aminolevulinate <=> Porphobilinogen. 2 5-Aminolevulinate <=> Porphobilinogen + 2 H2O (R00036, EC 4.2.1.24). Catalysed by porphobilinogen synthase: AB182_20130.
(5) Porphobilinogen <=> Hydroxymethylbilane. 4 Porphobilinogen + H2O <=> Hydroxymethylbilane + 4 Ammonia (R00084, EC 2.5.1.61). Catalysed by hydroxymethylbilane synthase: hemC (AB182_24160).
(6) Hydroxymethylbilane <=> Uroporphyrinogen III. Hydroxymethylbilane <=> Uroporphyrinogen III + H2O (R03165, EC 4.2.1.75). Catalysed by uroporphyrinogen-III synthase: hemD (AB182_24165).
(7) Uroporphyrinogen III <=> Coproporphyrinogen III. Uroporphyrinogen III <=> Coproporphyrinogen III + 4 CO2 (R03197, EC 4.1.1.37). Catalysed by uroporphyrinogen decarboxylase: hemE (AB182_23750).
(8) Coproporphyrinogen III <=> Protoporphyrinogen IX. Coproporphyrinogen III + Oxygen <=> Protoporphyrinogen IX + 2 CO2 + 2 H2O (R03220, EC 1.3.3.3). Catalysed by coproporphyrinogen III oxidase: AB182_06255. Alternatively: Coproporphyrinogen III + 2 S-Adenosyl-L-methionine <=> Protoporphyrinogen IX + 2 CO2 + 2 L-Methionine + 2 5'-Deoxyadenosine (R06895, EC 1.3.98.3). Catalysed by oxygen-independent coproporphyrinogen III oxidase: AB182_24995.
(9) Protoporphyrinogen IX <=> Protoporphyrin. Protoporphyrinogen IX + 3 Quinone <=> Protoporphyrin + 3 Hydroquinone (R09489, EC 1.3.5.3). Catalysed by menaquinone-dependent protoporphyrinogen oxidase: hemG (AB182_23925). Alternatively: Protoporphyrinogen IX + 3 Acceptor <=> Protoporphyrin + 3 Reduced acceptor (R12605, EC 1.3.99.-). Catalysed by protoporphyrinogen IX oxidase: AB182_10605.
(10) Protoporphyrin <=> Heme. Protoporphyrin + Fe2+ <=> Heme + 2 H+ (R00310, EC 4.98.1.1). Catalysed by protoporphyrin/coproporphyrin ferrochelatase: AB182_19500.

Valine/isoleucine biosynthesis, pyruvate => valine / 2-oxobutanoate => isoleucine (module M00019, complete in this genome)
(1) Pyruvate <=> (S)-2-Acetolactate. (S)-2-Acetolactate + CO2 <=> 2 Pyruvate (R00226, EC 2.2.1.6). Catalysed by acetolactate synthase I/II/III large subunit: AB182_13960, AB182_21320, AB182_24345, AB182_25430; acetolactate synthase I/III small subunit: ilvH (AB182_21315), AB182_25435; acetolactate synthase II small subunit: ilvM (AB182_24340).
(2) (S)-2-Acetolactate <=> 3-Hydroxy-3-methyl-2-oxobutanoic acid (R05071, EC 1.1.1.86). Catalysed by ketol-acid reductoisomerase: AB182_24305.
(3) 3-Hydroxy-3-methyl-2-oxobutanoic acid => (R)-2,3-Dihydroxy-3-methylbutanoate. (R)-2,3-Dihydroxy-3-methylbutanoate + NADP+ <=> 3-Hydroxy-3-methyl-2-oxobutanoic acid + NADPH + H+ (R04440, EC 1.1.1.86). Catalysed by ketol-acid reductoisomerase: AB182_24305.
* Alternative to steps 2-3: (S)-2-Acetolactate => (R)-2,3-Dihydroxy-3-methylbutanoate. (R)-2,3-Dihydroxy-3-methylbutanoate + NADP+ <=> (S)-2-Acetolactate + NADPH + H+ (R04439, EC 1.1.1.86). Catalysed by ketol-acid reductoisomerase: AB182_24305.
(4) (R)-2,3-Dihydroxy-3-methylbutanoate <=> 3-Methyl-2-oxobutanoic acid. (R)-2,3-Dihydroxy-3-methylbutanoate <=> 3-Methyl-2-oxobutanoic acid + H2O (R04441, EC 4.2.1.9). Catalysed by dihydroxy-acid dehydratase: AB182_24330.
(5) 3-Methyl-2-oxobutanoic acid <=> L-Valine. L-Valine + 2-Oxoglutarate <=> 3-Methyl-2-oxobutanoic acid + L-Glutamate (R01214, EC 2.6.1.42). Catalysed by branched-chain amino acid aminotransferase: AB182_24335.
(6) New starting compound: 2-Oxobutanoate <=> (S)-2-Aceto-2-hydroxybutanoate. Pyruvate + 2-Oxobutanoate <=> (S)-2-Aceto-2-hydroxybutanoate + CO2 (R08648, EC 2.2.1.6). Catalysed by acetolactate synthase I/II/III large subunit: AB182_13960, AB182_21320, AB182_24345, AB182_25430; acetolactate synthase I/III small subunit: ilvH, AB182_25435; acetolactate synthase II small subunit: ilvM.
(7) (S)-2-Aceto-2-hydroxybutanoate <=> (R)-3-Hydroxy-3-methyl-2-oxopentanoate (R05069, EC 1.1.1.86). Catalysed by ketol-acid reductoisomerase: AB182_24305.
(8) (R)-3-Hydroxy-3-methyl-2-oxopentanoate => (R)-2,3-Dihydroxy-3-methylpentanoate. (R)-2,3-Dihydroxy-3-methylpentanoate + NADP+ <=> (R)-3-Hydroxy-3-methyl-2-oxopentanoate + NADPH + H+ (R05068, EC 1.1.1.86). Catalysed by ketol-acid reductoisomerase: AB182_24305.
(9) (R)-2,3-Dihydroxy-3-methylpentanoate <=> (S)-3-Methyl-2-oxopentanoic acid. (R)-2,3-Dihydroxy-3-methylpentanoate <=> (S)-3-Methyl-2-oxopentanoic acid + H2O (R05070, EC 4.2.1.9). Catalysed by dihydroxy-acid dehydratase: AB182_24330.
(10) (S)-3-Methyl-2-oxopentanoic acid <=> L-Isoleucine. L-Isoleucine + 2-Oxoglutarate <=> (S)-3-Methyl-2-oxopentanoic acid + L-Glutamate (R02199, EC 2.6.1.42). Catalysed by branched-chain amino acid aminotransferase: AB182_24335.

Methionine salvage pathway (module M00034, complete in this genome)
(1) L-Methionine <=> S-Adenosyl-L-methionine. Orthophosphate + Diphosphate + S-Adenosyl-L-methionine <=> ATP + L-Methionine + H2O (R00177, EC 2.5.1.6). Catalysed by S-adenosylmethionine synthetase: AB182_03685.
(2) S-Adenosyl-L-methionine <=> S-Adenosylmethioninamine. S-Adenosyl-L-methionine + H+ <=> S-Adenosylmethioninamine + CO2 (R00178, EC 4.1.1.50). Catalysed by S-adenosylmethionine decarboxylase: AB182_21110.
(3) S-Adenosylmethioninamine <=> 5'-Methylthioadenosine. S-Adenosylmethioninamine + Putrescine <=> 5'-Methylthioadenosine + Spermidine (R01920, EC 2.5.1.16). Catalysed by spermidine synthase: AB182_21105.
(4) 5'-Methylthioadenosine <=> 5-Methylthio-D-ribose. 5'-Methylthioadenosine + H2O <=> Adenine + 5-Methylthio-D-ribose (R01401, EC 3.2.2.9). Catalysed by adenosylhomocysteine nucleosidase: AB182_20960.
(5) 5-Methylthio-D-ribose <=> S-Methyl-5-thio-D-ribose 1-phosphate. ATP + 5-Methylthio-D-ribose <=> ADP + S-Methyl-5-thio-D-ribose 1-phosphate (R04143, EC 2.7.1.100). Catalysed by 5-methylthioribose kinase: AB182_18095.
* Alternative to steps 4-5: 5'-Methylthioadenosine <=> S-Methyl-5-thio-D-ribose 1-phosphate. 5'-Methylthioadenosine + Orthophosphate <=> Adenine + S-Methyl-5-thio-D-ribose 1-phosphate (R01402, EC 2.4.2.28). Catalysed by purine-nucleoside/S-methyl-5'-thioadenosine phosphorylase / adenosine deaminase: AB182_05495.
(6) S-Methyl-5-thio-D-ribose 1-phosphate <=> S-Methyl-5-thio-D-ribulose 1-phosphate (R04420, EC 5.3.1.23). Catalysed by methylthioribose-1-phosphate isomerase: AB182_18090.
(7) S-Methyl-5-thio-D-ribulose 1-phosphate <=> 2,3-Diketo-5-methylthiopentyl-1-phosphate. S-Methyl-5-thio-D-ribulose 1-phosphate <=> 2,3-Diketo-5-methylthiopentyl-1-phosphate + H2O (R07392, EC 4.2.1.109). Catalysed by methylthioribulose-1-phosphate dehydratase: AB182_18030.
(8) 2,3-Diketo-5-methylthiopentyl-1-phosphate <=> 2-Hydroxy-3-keto-5-methylthiopentenyl-1-phosphate. Reaction R07393. No gene is listed for this step.
(9) 2-Hydroxy-3-keto-5-methylthiopentenyl-1-phosphate <=> 1,2-Dihydroxy-5-(methylthio)pent-1-en-3-one. Reaction R07394. No gene is listed for this step.
* Alternative to steps 8-9: 2,3-Diketo-5-methylthiopentyl-1-phosphate <=> 1,2-Dihydroxy-5-(methylthio)pent-1-en-3-one. 2,3-Diketo-5-methylthiopentyl-1-phosphate + H2O <=> 1,2-Dihydroxy-5-(methylthio)pent-1-en-3-one + Orthophosphate (R07395, EC 3.1.3.77). Catalysed by enolase-phosphatase E1: AB182_18035.
(10) 1,2-Dihydroxy-5-(methylthio)pent-1-en-3-one <=> 4-Methylthio-2-oxobutanoic acid. 1,2-Dihydroxy-5-(methylthio)pent-1-en-3-one + Oxygen <=> 4-Methylthio-2-oxobutanoic acid + Formate (R07364, EC 1.13.11.54). Catalysed by 1,2-dihydroxy-3-keto-5-methylthiopentene dioxygenase: AB182_18040.
(11) 4-Methylthio-2-oxobutanoic acid => L-Methionine. 4-Methylthio-2-oxobutanoic acid + L-Glutamate <=> L-Methionine + 2-Oxoglutarate (R07396, EC 2.6.1.57). Catalysed by aromatic-amino-acid transaminase: AB182_23380, AB182_28795. Alternatively: L-Glutamine + 4-Methylthio-2-oxobutanoic acid <=> 2-Oxoglutaramate + L-Methionine (R12507, EC 2.6.1.117). Catalysed by L-glutamine---4-(methylsulfanyl)-2-oxobutanoate aminotransferase: AB182_28760.

Histidine biosynthesis, PRPP => histidine (module M00026, complete in this genome)
(1) 5-Phospho-alpha-D-ribose 1-diphosphate <=> 1-(5-Phospho-D-ribosyl)-ATP. 1-(5-Phospho-D-ribosyl)-ATP + Diphosphate <=> ATP + 5-Phospho-alpha-D-ribose 1-diphosphate (R01071, EC 2.4.2.17). Catalysed by ATP phosphoribosyltransferase: hisG (AB182_08005).
(2) 1-(5-Phospho-D-ribosyl)-ATP <=> Phosphoribosyl-AMP. 1-(5-Phospho-D-ribosyl)-ATP + H2O <=> Phosphoribosyl-AMP + Diphosphate (R04035, EC 3.6.1.31). Catalysed by phosphoribosyl-AMP cyclohydrolase / phosphoribosyl-ATP pyrophosphohydrolase: AB182_07970.
(3) Phosphoribosyl-AMP <=> 5-(5-Phospho-D-ribosylaminoformimino)-1-(5-phosphoribosyl)-imidazole-4-carboxamide. Phosphoribosyl-AMP + H2O <=> 5-(5-Phospho-D-ribosylaminoformimino)-1-(5-phosphoribosyl)-imidazole-4-carboxamide (R04037, EC 3.5.4.19). Catalysed by phosphoribosyl-AMP cyclohydrolase / phosphoribosyl-ATP pyrophosphohydrolase: AB182_07970.
(4) 5-(5-Phospho-D-ribosylaminoformimino)-1-(5-phosphoribosyl)-imidazole-4-carboxamide <=> N-(5'-Phospho-D-1'-ribulosylformimino)-5-amino-1-(5''-phospho-D-ribosyl)-4-imidazolecarboxamide (R04640, EC 5.3.1.16). Catalysed by phosphoribosylformimino-5-aminoimidazole carboxamide ribotide isomerase: AB182_07980.
(5) N-(5'-Phospho-D-1'-ribulosylformimino)-5-amino-1-(5''-phospho-D-ribosyl)-4-imidazolecarboxamide <=> D-erythro-1-(Imidazol-4-yl)glycerol 3-phosphate. N-(5'-Phospho-D-1'-ribulosylformimino)-5-amino-1-(5''-phospho-D-ribosyl)-4-imidazolecarboxamide + L-Glutamine <=> D-erythro-1-(Imidazol-4-yl)glycerol 3-phosphate + 1-(5'-Phosphoribosyl)-5-amino-4-imidazolecarboxamide + L-Glutamate (R04558, EC 4.3.2.10). Catalysed by imidazole glycerol-phosphate synthase subunit HisF: AB182_07975; imidazole glycerol-phosphate synthase subunit HisH: hisH (AB182_07985).
(6) D-erythro-1-(Imidazol-4-yl)glycerol 3-phosphate <=> 3-(Imidazol-4-yl)-2-oxopropyl phosphate. D-erythro-1-(Imidazol-4-yl)glycerol 3-phosphate <=> 3-(Imidazol-4-yl)-2-oxopropyl phosphate + H2O (R03457, EC 4.2.1.19). Catalysed by imidazoleglycerol-phosphate dehydratase / histidinol-phosphatase: AB182_07990.
(7) 3-(Imidazol-4-yl)-2-oxopropyl phosphate <=> L-Histidinol phosphate. L-Histidinol phosphate + 2-Oxoglutarate <=> 3-(Imidazol-4-yl)-2-oxopropyl phosphate + L-Glutamate (R03243, EC 2.6.1.9). Catalysed by histidinol-phosphate aminotransferase: AB182_07995, AB182_10080.
(8) L-Histidinol phosphate <=> L-Histidinol. L-Histidinol phosphate + H2O <=> L-Histidinol + Orthophosphate (R03013, EC 3.1.3.15). Catalysed by imidazoleglycerol-phosphate dehydratase / histidinol-phosphatase: AB182_07990; histidinol-phosphatase (PHP family): AB182_13825; histidinol-phosphatase: AB182_10430.
(9) L-Histidinol <=> L-Histidinal. L-Histidinol + NAD+ <=> L-Histidinal + NADH + H+ (R03012, EC 1.1.1.23). Catalysed by histidinol dehydrogenase: hisD (AB182_08000).
(10) L-Histidinal <=> L-Histidine. L-Histidinal + H2O + NAD+ <=> L-Histidine + NADH + H+ (R01163, EC 1.1.1.23). Catalysed by histidinol dehydrogenase: hisD.

KDO2-lipid A biosynthesis, Raetz pathway, LpxL-LpxM type (module M00060, complete in this genome)
(1) UDP-N-acetyl-alpha-D-glucosamine <=> UDP-3-O-(3-hydroxytetradecanoyl)-N-acetylglucosamine. (3R)-3-Hydroxytetradecanoyl-[acyl-carrier protein] + UDP-N-acetyl-alpha-D-glucosamine <=> Acyl-carrier protein + UDP-3-O-(3-hydroxytetradecanoyl)-N-acetylglucosamine (R04567, EC 2.3.1.129). Catalysed by UDP-N-acetylglucosamine acyltransferase: AB182_20860.
(2) UDP-3-O-(3-hydroxytetradecanoyl)-N-acetylglucosamine <=> UDP-3-O-(3-hydroxytetradecanoyl)-D-glucosamine. UDP-3-O-(3-hydroxytetradecanoyl)-N-acetylglucosamine + H2O <=> UDP-3-O-(3-hydroxytetradecanoyl)-D-glucosamine + Acetate (R04587, EC 3.5.1.108). Catalysed by UDP-3-O-[3-hydroxymyristoyl] N-acetylglucosamine deacetylase: lpxC (AB182_21230).
(3) UDP-3-O-(3-hydroxytetradecanoyl)-D-glucosamine <=> UDP-2,3-bis(3-hydroxytetradecanoyl)glucosamine. UDP-3-O-(3-hydroxytetradecanoyl)-D-glucosamine + (3R)-3-Hydroxytetradecanoyl-[acyl-carrier protein] <=> UDP-2,3-bis(3-hydroxytetradecanoyl)glucosamine + Acyl-carrier protein (R04550, EC 2.3.1.191). Catalysed by UDP-3-O-[3-hydroxymyristoyl] glucosamine N-acyltransferase: lpxD (AB182_20870).
(4) UDP-2,3-bis(3-hydroxytetradecanoyl)glucosamine <=> Lipid X. UDP-2,3-bis(3-hydroxytetradecanoyl)glucosamine + H2O <=> UMP + Lipid X (R04549, EC 3.6.1.54). Catalysed by UDP-2,3-diacylglucosamine hydrolase: AB182_19370.
(5) UDP-2,3-bis(3-hydroxytetradecanoyl)glucosamine + Lipid X <=> Lipid A disaccharide. UDP-2,3-bis(3-hydroxytetradecanoyl)glucosamine + Lipid X <=> UDP + Lipid A disaccharide (R04606, EC 2.4.1.182). Catalysed by lipid-A-disaccharide synthase: lpxB (AB182_20855).
(6) Lipid A disaccharide <=> 2,3,2'3'-Tetrakis(3-hydroxytetradecanoyl)-D-glucosaminyl-1,6-beta-D-glucosamine 1,4'-bisphosphate. ATP + Lipid A disaccharide <=> ADP + 2,3,2'3'-Tetrakis(3-hydroxytetradecanoyl)-D-glucosaminyl-1,6-beta-D-glucosamine 1,4'-bisphosphate (R04657, EC 2.7.1.130). Catalysed by tetraacyldisaccharide 4'-kinase: lpxK (AB182_16520).
(7) 2,3,2'3'-Tetrakis(3-hydroxytetradecanoyl)-D-glucosaminyl-1,6-beta-D-glucosamine 1,4'-bisphosphate <=> 3-Deoxy-D-manno-octulosonyl-lipid IV(A). 2,3,2'3'-Tetrakis(3-hydroxytetradecanoyl)-D-glucosaminyl-1,6-beta-D-glucosamine 1,4'-bisphosphate + CMP-3-deoxy-D-manno-octulosonate <=> 3-Deoxy-D-manno-octulosonyl-lipid IV(A) + CMP (R04658, EC 2.4.99.12). Catalysed by 3-deoxy-D-manno-octulosonic-acid transferase: AB182_26065.
(8) 3-Deoxy-D-manno-octulosonyl-lipid IV(A) <=> KDO2-lipid IVA. 3-Deoxy-D-manno-octulosonyl-lipid IV(A) + CMP-3-deoxy-D-manno-octulosonate <=> KDO2-lipid IVA + CMP (R05074, EC 2.4.99.13). Catalysed by 3-deoxy-D-manno-octulosonic-acid transferase: AB182_26065.
(9) KDO2-lipid IVA <=> Lauroyl-KDO2-lipid IV(A). Dodecanoyl-[acyl-carrier protein] + KDO2-lipid IVA <=> Lauroyl-KDO2-lipid IV(A) + Acyl-carrier protein (R05146, EC 2.3.1.241). Catalysed by Kdo2-lipid IVA lauroyltransferase/acyltransferase: AB182_09360.
(10) Lauroyl-KDO2-lipid IV(A) <=> KDO2-lipid A. Tetradecanoyl-[acp] + Lauroyl-KDO2-lipid IV(A) <=> KDO2-lipid A + Acyl-carrier protein (R05075, EC 2.3.1.243). Catalysed by lauroyl-Kdo2-lipid IVA myristoyltransferase: AB182_15625.

Glycolysis (Embden-Meyerhof pathway), glucose => pyruvate (module M00001, complete in this genome)
(1) alpha-D-Glucose <=> alpha-D-Glucose 6-phosphate. ATP + alpha-D-Glucose <=> ADP + alpha-D-Glucose 6-phosphate (R01786, EC 2.7.1.2). Catalysed by glucokinase: glk (AB182_06445).
(2) alpha-D-Glucose 6-phosphate <=> D-Fructose 6-phosphate. Reaction R13199 (pgi), as in step 9 of module M00004.
(3) D-Fructose 6-phosphate <=> D-Fructose 1,6-bisphosphate. ATP + D-Fructose 6-phosphate <=> ADP + D-Fructose 1,6-bisphosphate (R00756, EC 2.7.1.11). Catalysed by 6-phosphofructokinase 1: AB182_24645, AB182_24830; 6-phosphofructokinase 2: AB182_10230.
(4) D-Fructose 1,6-bisphosphate <=> Glycerone phosphate + D-Glyceraldehyde 3-phosphate (R01068, EC 4.1.2.13). Catalysed by fructose-bisphosphate aldolase, class II: AB182_03725, AB182_23225, AB182_24815, AB182_25825, AB182_25830; fructose-bisphosphate aldolase, class I: AB182_07700.
(5) Glycerone phosphate <=> D-Glyceraldehyde 3-phosphate. D-Glyceraldehyde 3-phosphate <=> Glycerone phosphate (R01015, EC 5.3.1.1). Catalysed by triosephosphate isomerase (TIM): AB182_24615.
(6) D-Glyceraldehyde 3-phosphate <=> 3-Phospho-D-glyceroyl phosphate. D-Glyceraldehyde 3-phosphate + Orthophosphate + NAD+ <=> 3-Phospho-D-glyceroyl phosphate + NADH + H+ (R01061, EC 1.2.1.12). Catalysed by glyceraldehyde 3-phosphate dehydrogenase (phosphorylating): AB182_09920, AB182_12160, AB182_12755.
(7) 3-Phospho-D-glyceroyl phosphate <=> 3-Phospho-D-glycerate. ATP + 3-Phospho-D-glycerate <=> ADP + 3-Phospho-D-glyceroyl phosphate (R01512, EC 2.7.2.3). Catalysed by phosphoglycerate kinase: AB182_03720.
(8) 3-Phospho-D-glycerate <=> 2-Phospho-D-glycerate. 2-Phospho-D-glycerate <=> 3-Phospho-D-glycerate (R01518, EC 5.4.2.11, 5.4.2.12). Catalysed by 2,3-bisphosphoglycerate-dependent phosphoglycerate mutase: gpmA (AB182_17480); 2,3-bisphosphoglycerate-independent phosphoglycerate mutase: AB182_26150; 2,3-bisphosphoglycerate-dependent phosphoglycerate mutase: AB182_21765.
(9) 2-Phospho-D-glycerate <=> Phosphoenolpyruvate. 2-Phospho-D-glycerate <=> Phosphoenolpyruvate + H2O (R00658, EC 4.2.1.11). Catalysed by enolase 1/2/3: eno (AB182_04525), AB182_20220.
(10) Phosphoenolpyruvate <=> Pyruvate. ATP + Pyruvate <=> ADP + Phosphoenolpyruvate (R00200, EC 2.7.1.40). Catalysed by pyruvate kinase: AB182_10425, AB182_15620.

Lysine biosynthesis, succinyl-DAP pathway, aspartate => lysine (module M00016, complete in this genome)
(1) L-Aspartate <=> 4-Phospho-L-aspartate. ATP + L-Aspartate <=> ADP + 4-Phospho-L-aspartate (R00480, EC 2.7.2.4). Catalysed by aspartate kinase: AB182_12070, AB182_23525; bifunctional aspartokinase / homoserine dehydrogenase 1: thrA (AB182_21725); bifunctional aspartokinase / homoserine dehydrogenase 2: metL (AB182_24505).
(2) 4-Phospho-L-aspartate <=> L-Aspartate 4-semialdehyde. L-Aspartate 4-semialdehyde + Orthophosphate + NADP+ <=> 4-Phospho-L-aspartate + NADPH + H+ (R02291, EC 1.2.1.11). Catalysed by aspartate-semialdehyde dehydrogenase: AB182_27265.
(3) L-Aspartate 4-semialdehyde <=> (2S,4S)-4-Hydroxy-2,3,4,5-tetrahydrodipicolinate. L-Aspartate 4-semialdehyde + Pyruvate <=> (2S,4S)-4-Hydroxy-2,3,4,5-tetrahydrodipicolinate + H2O (R10147, EC 4.3.3.7). Catalysed by 4-hydroxy-tetrahydrodipicolinate synthase: AB182_06170, AB182_11675, AB182_11930, AB182_24775.
(4) (2S,4S)-4-Hydroxy-2,3,4,5-tetrahydrodipicolinate <=> 2,3,4,5-Tetrahydrodipicolinate. 2,3,4,5-Tetrahydrodipicolinate + NAD+ + H2O <=> (2S,4S)-4-Hydroxy-2,3,4,5-tetrahydrodipicolinate + NADH + H+ (R04198, EC 1.17.1.8). Catalysed by 4-hydroxy-tetrahydrodipicolinate reductase: AB182_21575. Alternatively: 2,3,4,5-Tetrahydrodipicolinate + NADP+ + H2O <=> (2S,4S)-4-Hydroxy-2,3,4,5-tetrahydrodipicolinate + NADPH + H+ (R04199, EC 1.17.1.8). Catalysed by 4-hydroxy-tetrahydrodipicolinate reductase: AB182_21575.
(5) 2,3,4,5-Tetrahydrodipicolinate <=> N-Succinyl-2-L-amino-6-oxoheptanedioate. Succinyl-CoA + 2,3,4,5-Tetrahydrodipicolinate + H2O <=> CoA + N-Succinyl-2-L-amino-6-oxoheptanedioate (R04365, EC 2.3.1.117). Catalysed by 2,3,4,5-tetrahydropyridine-2,6-dicarboxylate N-succinyltransferase: dapD (AB182_20935).
(6) N-Succinyl-2-L-amino-6-oxoheptanedioate <=> N-Succinyl-LL-2,6-diaminoheptanedioate. N-Succinyl-LL-2,6-diaminoheptanedioate + 2-Oxoglutarate <=> N-Succinyl-2-L-amino-6-oxoheptanedioate + L-Glutamate (R04475, EC 2.6.1.17). Catalysed by acetylornithine/N-succinyldiaminopimelate aminotransferase: argD (AB182_27555).
(7) N-Succinyl-LL-2,6-diaminoheptanedioate <=> LL-2,6-Diaminoheptanedioate. N-Succinyl-LL-2,6-diaminoheptanedioate + H2O <=> Succinate + LL-2,6-Diaminoheptanedioate (R02734, EC 3.5.1.18). Catalysed by succinyl-diaminopimelate desuccinylase: AB182_06205.
(8) LL-2,6-Diaminoheptanedioate <=> meso-2,6-Diaminoheptanedioate (R02735, EC 5.1.1.7). Catalysed by diaminopimelate epimerase: dapF (AB182_24140).
(9) meso-2,6-Diaminoheptanedioate <=> L-Lysine. meso-2,6-Diaminoheptanedioate <=> L-Lysine + CO2 (R00451, EC 4.1.1.20). Catalysed by diaminopimelate decarboxylase: AB182_04230.

Methionine biosynthesis, aspartate => homoserine => methionine (module M00017, complete in this genome)
(1) L-Aspartate <=> 4-Phospho-L-aspartate. Reaction R00480 (AB182_12070, AB182_23525, thrA, metL), as in step 1 of module M00016.
(2) 4-Phospho-L-aspartate <=> L-Aspartate 4-semialdehyde. Reaction R02291 (AB182_27265), as in step 2 of module M00016.
(3) L-Aspartate 4-semialdehyde <=> L-Homoserine. L-Homoserine + NAD+ <=> L-Aspartate 4-semialdehyde + NADH + H+ (R01773, EC 1.1.1.3). Catalysed by bifunctional aspartokinase / homoserine dehydrogenase 1: thrA; bifunctional aspartokinase / homoserine dehydrogenase 2: metL. Alternatively: L-Homoserine + NADP+ <=> L-Aspartate 4-semialdehyde + NADPH + H+ (R01775, EC 1.1.1.3). Catalysed by bifunctional aspartokinase / homoserine dehydrogenase 1: thrA; bifunctional aspartokinase / homoserine dehydrogenase 2: metL.
(4) L-Homoserine <=> O-Succinyl-L-homoserine. Succinyl-CoA + L-Homoserine <=> CoA + O-Succinyl-L-homoserine (R01777, EC 2.3.1.46). Catalysed by homoserine O-succinyltransferase/O-acetyltransferase: AB182_23670.
(5) O-Succinyl-L-homoserine <=> L-Cystathionine. O-Succinyl-L-homoserine + L-Cysteine <=> L-Cystathionine + Succinate (R03260, EC 2.5.1.48). Catalysed by cystathionine gamma-synthase: AB182_24510.
(6) From the product of step 3: L-Homoserine <=> O-Phospho-L-homoserine. ATP + L-Homoserine <=> ADP + O-Phospho-L-homoserine (R01771, EC 2.7.1.39). Catalysed by homoserine kinase: AB182_21720.
(7) O-Phospho-L-homoserine <=> L-Cystathionine. Reaction R13363. No gene is listed for this step.
(8) L-Cystathionine <=> L-Homocysteine. L-Cystathionine + H2O <=> L-Homocysteine + Ammonia + Pyruvate (R01286, EC 4.4.1.13). Catalysed by cysteine-S-conjugate beta-lyase: AB182_29325.
(9) L-Homocysteine <=> L-Methionine. 5-Methyltetrahydrofolate + L-Homocysteine <=> Tetrahydrofolate + L-Methionine (R00946, EC 2.1.1.13). Catalysed by 5-methyltetrahydrofolate--homocysteine methyltransferase: metH (AB182_23640). Alternatively: 5-Methyltetrahydropteroyltri-L-glutamate + L-Homocysteine <=> Tetrahydropteroyltri-L-glutamate + L-Methionine (R04405, EC 2.1.1.14). Catalysed by 5-methyltetrahydropteroyltriglutamate--homocysteine methyltransferase: AB182_10815, AB182_24060.

Cobalamin biosynthesis, cobyrinate a,c-diamide => cobalamin (module M00122, complete in this genome)
(1) Cob(II)yrinate a,c diamide <=> Adenosyl cobyrinate a,c diamide. 2 ATP + 2 Cob(II)yrinate a,c diamide + [Reduced NADPH---hemoprotein reductase] <=> 2 Triphosphate + 2 Adenosyl cobyrinate a,c diamide + [Oxidized NADPH---hemoprotein reductase] (R12184, EC 2.5.1.17). Catalysed by cob(I)alamin adenosyltransferase: AB182_13115.
(2) Adenosyl cobyrinate a,c diamide <=> Adenosyl cobyrinate hexaamide. Adenosyl cobyrinate a,c diamide + 4 L-Glutamine + 4 ATP + 4 H2O <=> Adenosyl cobyrinate hexaamide + 4 L-Glutamate + 4 Orthophosphate + 4 ADP (R05225, EC 6.3.5.10). Catalysed by adenosylcobyric acid synthase: AB182_08245.
(3) Adenosyl cobyrinate hexaamide <=> Adenosyl cobinamide. ATP + Adenosyl cobyrinate hexaamide + (R)-1-Aminopropan-2-ol <=> ADP + Orthophosphate + Adenosyl cobinamide (R07302, EC 6.3.1.10). Catalysed by adenosylcobinamide-phosphate synthase: AB182_08170.
(4) Adenosyl cobinamide <=> Adenosyl cobinamide phosphate. Adenosyl cobinamide + ATP <=> Adenosyl cobinamide phosphate + ADP (R05221, EC 2.7.1.156). Catalysed by adenosylcobinamide kinase / adenosylcobinamide-phosphate guanylyltransferase: cobU (AB182_08250). Alternatively: Adenosyl cobinamide + GTP <=> Adenosyl cobinamide phosphate + GDP (R06558, EC 2.7.1.156). Catalysed by adenosylcobinamide kinase / adenosylcobinamide-phosphate guanylyltransferase: cobU.
* Alternative to steps 3-4: Adenosyl cobyrinate hexaamide <=> Adenosyl cobinamide phosphate. Adenosyl cobyrinate hexaamide + D-1-Aminopropan-2-ol O-phosphate + ATP <=> Adenosyl cobinamide phosphate + ADP + Orthophosphate (R06529, EC 6.3.1.10). Catalysed by adenosylcobinamide-phosphate synthase: AB182_08170.
(5) Adenosyl cobinamide phosphate <=> Adenosine-GDP-cobinamide. Adenosyl cobinamide phosphate + GTP <=> Adenosine-GDP-cobinamide + Diphosphate (R05222, EC 2.7.7.62). Catalysed by adenosylcobinamide kinase / adenosylcobinamide-phosphate guanylyltransferase: cobU.
(6) New starting compound: Dimethylbenzimidazole <=> N1-(5-Phospho-alpha-D-ribosyl)-5,6-dimethylbenzimidazole. Nicotinate D-ribonucleotide + Dimethylbenzimidazole <=> Nicotinate + N1-(5-Phospho-alpha-D-ribosyl)-5,6-dimethylbenzimidazole + H+ (R04148, EC 2.4.2.21). Catalysed by nicotinate-nucleotide--dimethylbenzimidazole phosphoribosyltransferase: cobT (AB182_08260).
(7) N1-(5-Phospho-alpha-D-ribosyl)-5,6-dimethylbenzimidazole <=> alpha-Ribazole. N1-(5-Phospho-alpha-D-ribosyl)-5,6-dimethylbenzimidazole + H2O <=> alpha-Ribazole + Orthophosphate (R04594, EC 3.1.3.73). Catalysed by alpha-ribazole phosphatase: AB182_17905.
(8) Adenosine-GDP-cobinamide + alpha-Ribazole <=> Cobamide coenzyme. Cobamide coenzyme + GMP <=> Adenosine-GDP-cobinamide + alpha-Ribazole (R05223, EC 2.7.8.26). Catalysed by adenosylcobinamide-GDP ribazoletransferase: cobS (AB182_08255).

Pimeloyl-ACP biosynthesis, BioC-BioH pathway, malonyl-ACP => pimeloyl-ACP (module M00572, complete in this genome)
(1) Malonyl-[acyl-carrier protein] <=> Malonyl-[acp] methyl ester. S-Adenosyl-L-methionine + Malonyl-[acyl-carrier protein] <=> S-Adenosyl-L-homocysteine + Malonyl-[acp] methyl ester (R09543, EC 2.1.1.197). Catalysed by malonyl-CoA O-methyltransferase: AB182_17380.
(2) Malonyl-[acp] methyl ester <=> 3-Ketoglutaryl-[acp] methyl ester. Malonyl-[acp] methyl ester + Malonyl-[acyl-carrier protein] <=> 3-Ketoglutaryl-[acp] methyl ester + CO2 + Acyl-carrier protein (R10115, EC 2.3.1.179, 2.3.1.41). Catalysed by 3-oxoacyl-[acyl-carrier-protein] synthase I: AB182_06735; 3-oxoacyl-[acyl-carrier-protein] synthase II: AB182_09570, AB182_20730.
(3) 3-Ketoglutaryl-[acp] methyl ester <=> 3-Hydroxyglutaryl-[acp] methyl ester. 3-Ketoglutaryl-[acp] methyl ester + NADPH + H+ <=> 3-Hydroxyglutaryl-[acp] methyl ester + NADP+ (R10116, EC 1.1.1.100). Catalysed by 3-oxoacyl-[acyl-carrier protein] reductase: fabG, AB182_14285, AB182_28205.
(4) 3-Hydroxyglutaryl-[acp] methyl ester <=> Enoylglutaryl-[acp] methyl ester. 3-Hydroxyglutaryl-[acp] methyl ester <=> Enoylglutaryl-[acp] methyl ester + H2O (R10117, EC 4.2.1.59). Catalysed by 3-hydroxyacyl-[acyl-carrier-protein] dehydratase: AB182_20865.
(5) Enoylglutaryl-[acp] methyl ester <=> Glutaryl-[acp] methyl ester. Enoylglutaryl-[acp] methyl ester + NADPH + H+ <=> Glutaryl-[acp] methyl ester + NADP+ (R10118, EC 1.3.1.10). Catalysed by enoyl-[acyl-carrier protein] reductase I: AB182_13015.
(6) Glutaryl-[acp] methyl ester <=> 3-Ketopimeloyl-[acp] methyl ester. Glutaryl-[acp] methyl ester + Malonyl-[acyl-carrier protein] <=> 3-Ketopimeloyl-[acp] methyl ester + CO2 + Acyl-carrier protein (R10119, EC 2.3.1.179, 2.3.1.41). Catalysed by 3-oxoacyl-[acyl-carrier-protein] synthase I: AB182_06735; 3-oxoacyl-[acyl-carrier-protein] synthase II: AB182_09570, AB182_20730.
(7) 3-Ketopimeloyl-[acp] methyl ester <=> 3-Hydroxypimeloyl-[acp] methyl ester. 3-Ketopimeloyl-[acp] methyl ester + NADPH + H+ <=> 3-Hydroxypimeloyl-[acp] methyl ester + NADP+ (R10120, EC 1.1.1.100). Catalysed by 3-oxoacyl-[acyl-carrier protein] reductase: fabG, AB182_14285, AB182_28205.
(8) 3-Hydroxypimeloyl-[acp] methyl ester <=> Enoylpimeloyl-[acp] methyl ester. 3-Hydroxypimeloyl-[acp] methyl ester <=> Enoylpimeloyl-[acp] methyl ester + H2O (R10121, EC 4.2.1.59). Catalysed by 3-hydroxyacyl-[acyl-carrier-protein] dehydratase: AB182_20865.
(9) Enoylpimeloyl-[acp] methyl ester <=> Pimeloyl-[acyl-carrier protein] methyl ester. Enoylpimeloyl-[acp] methyl ester + NADPH + H+ <=> Pimeloyl-[acyl-carrier protein] methyl ester + NADP+ (R10122, EC 1.3.1.10). Catalysed by enoyl-[acyl-carrier protein] reductase I: AB182_13015.
(10) Pimeloyl-[acyl-carrier protein] methyl ester <=> Pimeloyl-[acyl-carrier protein]. Pimeloyl-[acyl-carrier protein] methyl ester + H2O <=> Pimeloyl-[acyl-carrier protein] + Methanol (R09725, EC 3.1.1.85). Catalysed by pimeloyl-[acyl-carrier protein] methyl ester esterase: AB182_27350.

Riboflavin biosynthesis, plants and bacteria, GTP => riboflavin/FMN/FAD (module M00125, complete in this genome)
(1) GTP <=> 2,5-Diamino-6-(5-phospho-D-ribosylamino)pyrimidin-4(3H)-one. GTP + 4 H2O <=> Formate + 2,5-Diamino-6-(5-phospho-D-ribosylamino)pyrimidin-4(3H)-one + 2 Orthophosphate (R00425, EC 3.5.4.25). Catalysed by GTP cyclohydrolase II: ribA (AB182_13080).
(2) 2,5-Diamino-6-(5-phospho-D-ribosylamino)pyrimidin-4(3H)-one <=> 5-Amino-6-(5'-phosphoribosylamino)uracil. 2,5-Diamino-6-(5-phospho-D-ribosylamino)pyrimidin-4(3H)-one + H2O <=> 5-Amino-6-(5'-phosphoribosylamino)uracil + Ammonia (R03459, EC 3.5.4.26). Catalysed by diaminohydroxyphosphoribosylaminopyrimidine deaminase / 5-amino-6-(5-phosphoribosylamino)uracil reductase: ribD (AB182_19890).
(3) 5-Amino-6-(5'-phosphoribosylamino)uracil <=> 5-Amino-6-(5'-phospho-D-ribitylamino)uracil. 5-Amino-6-(5'-phospho-D-ribitylamino)uracil + NADP+ <=> 5-Amino-6-(5'-phosphoribosylamino)uracil + NADPH + H+ (R03458, EC 1.1.1.193). Catalysed by diaminohydroxyphosphoribosylaminopyrimidine deaminase / 5-amino-6-(5-phosphoribosylamino)uracil reductase: ribD.
(4) 5-Amino-6-(5'-phospho-D-ribitylamino)uracil <=> 5-Amino-6-(1-D-ribitylamino)uracil. 5-Amino-6-(5'-phospho-D-ribitylamino)uracil + H2O <=> 5-Amino-6-(1-D-ribitylamino)uracil + Orthophosphate (R07280, EC 3.1.3.104). Catalysed by FMN hydrolase / 5-amino-6-(5-phospho-D-ribitylamino)uracil phosphatase: AB182_24125.
(5) New starting compound: D-Ribulose 5-phosphate <=> L-3,4-Dihydroxybutan-2-one 4-phosphate. D-Ribulose 5-phosphate <=> L-3,4-Dihydroxybutan-2-one 4-phosphate + Formate (R07281, EC 4.1.99.12). Catalysed by 3,4-dihydroxy 2-butanone 4-phosphate synthase: ribB (AB182_29170).
(6) 5-Amino-6-(1-D-ribitylamino)uracil + L-3,4-Dihydroxybutan-2-one 4-phosphate <=> 6,7-Dimethyl-8-(D-ribityl)lumazine. 5-Amino-6-(1-D-ribitylamino)uracil + L-3,4-Dihydroxybutan-2-one 4-phosphate <=> 6,7-Dimethyl-8-(D-ribityl)lumazine + 2 H2O + Orthophosphate (R04457, EC 2.5.1.78). Catalysed by 6,7-dimethyl-8-ribityllumazine synthase: ribH (AB182_19885).
(7) 6,7-Dimethyl-8-(D-ribityl)lumazine <=> Riboflavin. 2 6,7-Dimethyl-8-(D-ribityl)lumazine <=> Riboflavin + 5-Amino-6-(1-D-ribitylamino)uracil (R00066, EC 2.5.1.9). Catalysed by riboflavin synthase: AB182_10470.
(8) Riboflavin <=> FMN. ATP + Riboflavin <=> ADP + FMN (R00549, EC 2.7.1.26). Catalysed by riboflavin kinase / FMN adenylyltransferase: AB182_21615.
(9) FMN <=> FAD. ATP + FMN <=> Diphosphate + FAD (R00161, EC 2.7.7.2). Catalysed by riboflavin kinase / FMN adenylyltransferase: AB182_21615.

Menaquinone biosynthesis, chorismate (+ polyprenyl-PP) => menaquinol (module M00116, complete in this genome)
(1) Chorismate <=> Isochorismate (R01717, EC 5.4.4.2). Catalysed by isochorismate synthase: AB182_18180; menaquinone-specific isochorismate synthase: AB182_07020.
(2) Isochorismate <=> 2-Succinyl-5-enolpyruvyl-6-hydroxy-3-cyclohexene-1-carboxylate. Isochorismate + 2-Oxoglutarate <=> 2-Succinyl-5-enolpyruvyl-6-hydroxy-3-cyclohexene-1-carboxylate + CO2 (R08165, EC 2.2.1.9). Catalysed by 2-succinyl-5-enolpyruvyl-6-hydroxy-3-cyclohexene-1-carboxylate synthase: AB182_07025.
